Porphyrin and chlorophyll metabolism in Saccharomyces cerevisiae S288C
Subsystem of Model Exported from COBRA Toolbox (hongzhonglu/yeast_GEM_multi_omics_analysis), a genome-scale metabolic model of Saccharomyces cerevisiae S288C. It holds 12 reactions and 21 genes.

1. 5-aminolevulinate synthase (r_0081)
   H+ + L-glycine + succinyl-CoA -> 5-aminolevulinate + carbon dioxide + coenzyme A  (cytoplasm)
   Genes: HEM1 [YDR232W]

2. porphobilinogen synthase (r_0935)
   2 5-aminolevulinate -> H+ + 2 H2O + porphobilinogen  (cytoplasm)
   Genes: HEM2 [YGL040C]

3. hydroxymethylbilane synthase (r_0557)
   H2O + 4 porphobilinogen -> 4 ammonium + preuroporphyrinogen  (cytoplasm)
   Genes: HEM3 [YDL205C]

4. uroporphyrinogen-III synthase (r_1083)
   preuroporphyrinogen -> H2O + uroporphyrinogen III  (cytoplasm)
   Genes: HEM4 [YOR278W]

5. uroporphyrinogen decarboxylase (uroporphyrinogen III) (r_1081)
   4 H+ + uroporphyrinogen III -> 4 carbon dioxide + coproporphyrinogen III  (cytoplasm)
   Genes: HEM12 [YDR047W]

6. coproporphyrinogen oxidase (O2 required) (r_0304)
   coproporphyrinogen III + 2 H+ + oxygen -> 2 carbon dioxide + 2 H2O + protoporphyrinogen  (cytoplasm)
   Genes: HEM13 [YDR044W]

7. protoporphyrinogen oxidase (r_0942)
   3 oxygen + 2 protoporphyrinogen -> 6 H2O + 2 protoporphyrin  (cytoplasm)
   Genes: HEM14 [YER014W]

8. ferrochelatase (r_0436)
   iron(2+) + protoporphyrin -> ferroheme b + 2 H+  (cytoplasm)
   Genes: HEM15 [YOR176W]

9. Heme O synthase (r_0531)
   farnesyl diphosphate + ferroheme b + H2O -> diphosphate + heme o  (cytoplasm)
   Genes: COX10 [YPL172C]

10. heme O monooxygenase (r_0530)
   heme o + NADH + oxygen -> H2O + heme a + NAD  (cytoplasm)
   Genes: COX15 [YER141W] or (ARH1 [YDR376W] and YAH1 [YPL252C])

11. Cytochrome c apocytochrome-c-lyase (r_4152)
   Cytochrome c <-> ferroheme b + Apocytochrome c  (cytoplasm)
   Genes: CYC3 [YAL039C] or CYT2 [YKL087C]
   Note: added after new annotation (PR #142) | MetaNetX ID curated (PR #220)

12. Fe(II):NADP+ oxidoreductase (r_4275)
   NADPH + 2 iron(3+) <-> H+ + 2 iron(2+) + NADP(+)  (cytoplasm)
   Genes: FRE8 [YLR047C] or FRE2 [YKL220C] or FRE1 [YLR214W] or FRE4 [YNR060W] or FRE7 [YOL152W] or FRE3 [YOR381W] or FRE5 [YOR384W]
   Note: added after new annotation (PR #142)